A KEGG organism pathway
Organism: Candidatus Cytomitobacter primus (Prokaryotes > Bacteria > Alphaproteobacteria > Cytomitobacter)
Genes are placed on KEGG's reference pathway by orthology. The organism may not use every step.

Reaction sequence 1 (genes listed for only part of it):
(1) D-Fructose 6-phosphate => D-Glucosamine 6-phosphate. L-Glutamine + D-Fructose 6-phosphate <=> L-Glutamate + D-Glucosamine 6-phosphate (R00768, EC 2.6.1.16). Catalysed by glutamine---fructose-6-phosphate transaminase (isomerizing): glmS (FZC34_00080).
(2) D-Glucosamine 6-phosphate => alpha-D-Glucosamine 1-phosphate. Reaction R02060. No gene is listed for this step.
(3) alpha-D-Glucosamine 1-phosphate => N-Acetyl-alpha-D-glucosamine 1-phosphate. Acetyl-CoA + alpha-D-Glucosamine 1-phosphate <=> CoA + N-Acetyl-alpha-D-glucosamine 1-phosphate (R05332, EC 2.3.1.157). Catalysed by bifunctional UDP-N-acetylglucosamine pyrophosphorylase / glucosamine-1-phosphate N-acetyltransferase: FZC34_00075.
(4) N-Acetyl-alpha-D-glucosamine 1-phosphate => UDP-N-acetyl-alpha-D-glucosamine. UTP + N-Acetyl-alpha-D-glucosamine 1-phosphate <=> Diphosphate + UDP-N-acetyl-alpha-D-glucosamine (R00416, EC 2.7.7.23). Catalysed by bifunctional UDP-N-acetylglucosamine pyrophosphorylase / glucosamine-1-phosphate N-acetyltransferase: FZC34_00075.
(5) UDP-N-acetyl-alpha-D-glucosamine => UDP-N-acetyl-3-(1-carboxyvinyl)-D-glucosamine. Phosphoenolpyruvate + UDP-N-acetyl-alpha-D-glucosamine <=> UDP-N-acetyl-3-(1-carboxyvinyl)-D-glucosamine + Orthophosphate (R00660, EC 2.5.1.7). Catalysed by UDP-N-acetylglucosamine 1-carboxyvinyltransferase: FZC34_01575.
(6) UDP-N-acetyl-3-(1-carboxyvinyl)-D-glucosamine => UDP-N-acetylmuramate. UDP-N-acetylmuramate + NAD+ <=> UDP-N-acetyl-3-(1-carboxyvinyl)-D-glucosamine + NADH + H+ (R03191, EC 1.3.1.98). Catalysed by UDP-N-acetylmuramate dehydrogenase: murB (FZC34_02065). Alternatively: UDP-N-acetylmuramate + NADP+ <=> UDP-N-acetyl-3-(1-carboxyvinyl)-D-glucosamine + NADPH + H+ (R03192, EC 1.3.1.98). Catalysed by UDP-N-acetylmuramate dehydrogenase: murB.

Further reactions:
- D-Mannose 6-phosphate <=> D-Mannose 1-phosphate (R01818, EC 5.4.2.8). Catalysed by phosphomannomutase: FZC34_00460.

Name of this pathway: Biosynthesis of nucleotide sugars - Candidatus Cytomitobacter primus
KEGG pathway cpri01250
Class: Pathway map
